Biotin metabolism in Staphylococcus aureus
Subsystem of Staphylococcus_aureus (RamanLab/Metabolic-Modelling-of-the-ISS-Microbiome), a genome-scale metabolic model of Staphylococcus aureus. It holds 3 reactions and 3 genes.
The model file names no subsystems; reactions are grouped by the subsystem or pathway that their identifiers have in BiGG, VMH, KEGG or MetaCyc, so a group may be only a fragment of its pathway.

- ATP + CoA + Pimelate => PPi + AMP + H+ + Pimeloyl-CoA in the cytosol. 6-Carboxyhyxanoate:CoA ligase (AMP-forming) (EC 6.2.1.14), encoded by SAOUHSC_02712.
- L-Alanine + H+ + Pimeloyl-CoA => CoA + CO2 + 8-Amino-7-oxononanoate in the cytosol. 6-Carboxyhexanoyl-CoA:L-alanine C-carboxyhexanoyltransferase (decarboxylating) (EC 2.3.1.47), encoded by SAOUHSC_02713.
- S-Adenosyl-L-methionine + 8-Amino-7-oxononanoate <=> 7-8-Diaminononanoate + S-Adenosyl-4-methylthio-2-oxobutanoate in the cytosol. S-Adenosyl-L-methionine:8-amino-7-oxononanoate aminotransferase (EC 2.6.1.62), encoded by SAOUHSC_02715.

Genes: SAOUHSC_02715, SAOUHSC_02712, SAOUHSC_02713